Gut microbiome atlas model msp_0202: alpha-Linolenic acid metabolism
Organism: [Acinetobacter] sp. N54.MGS-139 / Proteobacteria bacterium CAG:139 (metagenomic species pangenome msp_0202)
3 reactions.
The model file names no subsystems; reactions are grouped by the subsystem or pathway that their identifiers have in BiGG, VMH, KEGG or MetaCyc, so a group may be only a fragment of its pathway.

1. rxn07679, EC 4.2.1.17, 4.2.1.74
   H2O + trans-2-Enoyl-OPC8-CoA => 3-Hydroxy-OPC8-CoA  (cytosol)

2. rxn07683, EC 4.2.1.17, 4.2.1.74
   H2O + trans-2-Enoyl-OPC6-CoA => 3-Hydroxy-OPC6-CoA  (cytosol)

3. rxn07687, EC 4.2.1.17, 4.2.1.74
   H2O + trans-2-Enoyl-OPC4-CoA => 3-Hydroxy-OPC4-CoA  (cytosol)